Amino sugar and nucleotide sugar metabolism in Lacticaseibacillus rhamnosus
Subsystem of Lactobacillus rhamnosus strain 186_LRHA (Tjmoutinho/Lactobacillus), a genome-scale metabolic model of Lacticaseibacillus rhamnosus. It holds 15 reactions and 17 genes.
The model file names no subsystems; reactions are grouped by the subsystem or pathway that their identifiers have in BiGG, VMH, KEGG or MetaCyc, so a group may be only a fragment of its pathway.

1. ATP:L-arabinose 1-phosphotransferase (rxn01287_c), EC 2.7.1.46
   ATP + L-Arabinose <-> ADP + H+ + beta-L-Arabinose 1-phosphate  (cytosol)
   Genes: 47715__SBML_DOTeSBML_DOT__peg_._1025 or 47715__SBML_DOTeSBML_DOT__peg_._1030

2. CDP-3,6-dideoxy-D-glucose 2-epimerase (rxn02975_c), EC 5.1.3.10
   CDPparatose <-> CDPtyvelose  (cytosol)
   Genes: 47715__SBML_DOTeSBML_DOT__peg_._1415

3. N-Acetyl-D-glucosamine 1-phosphate 1,6-phosphomutase (rxn01505_c), EC 5.4.2.3
   N-Acetyl-D-glucosamine 6-phosphate <-> N-Acetyl-D-glucosamine1-phosphate  (cytosol)
   Genes: 47715__SBML_DOTeSBML_DOT__peg_._695

4. UTP:N-acetyl-alpha-D-glucosamine-1-phosphate uridylyltransferase (rxn00293_c), EC 2.7.7.23
   UTP + N-Acetyl-D-glucosamine1-phosphate <-> PPi + UDP-N-acetylglucosamine  (cytosol)
   Genes: (47715__SBML_DOTeSBML_DOT__peg_._2480 and 47715__SBML_DOTeSBML_DOT__peg_._2480) or 47715__SBML_DOTeSBML_DOT__peg_._1441

5. UDP-N-acetyl-D-glucosamine 2-epimerase (rxn00292_c), EC 3.2.1.183, 5.1.3.14
   H2O + UDP-N-acetylglucosamine -> UDP + N-Acetyl-D-mannosamine  (cytosol)
   Genes: 47715__SBML_DOTeSBML_DOT__peg_._1415

6. UDP-N-acetyl-D-glucosamine 4-epimerase (rxn00295_c), EC 5.1.3.2, 5.1.3.7
   UDP-N-acetylglucosamine <-> UDP-N-acetyl-D-galactosamine  (cytosol)
   Genes: 47715__SBML_DOTeSBML_DOT__peg_._1420 or 47715__SBML_DOTeSBML_DOT__peg_._629

7. UDP-N-acetyl-D-glucosamine 2-epimerase (rxn00297_c), EC 5.1.3.14
   UDP-N-acetylglucosamine <-> UDP-N-acetyl-D-mannosamine  (cytosol)
   Genes: 47715__SBML_DOTeSBML_DOT__peg_._1415

8. Phosphoenolpyruvate:UDP-N-acetyl-D-glucosamine 1-carboxyvinyl-transferase (rxn00461_c), EC 2.5.1.7
   UDP-N-acetylglucosamine + Phosphoenolpyruvate <-> Phosphate + UDP-N-acetylglucosamine enolpyruvate  (cytosol)
   Genes: 47715__SBML_DOTeSBML_DOT__peg_._2385

9. UDP-N-acetylmuramate:NADP+ oxidoreductase (rxn02285_c), EC 1.1.1.158, 1.3.1.98
   NADP + UDP-MurNAc <-> NADPH + H+ + UDP-N-acetylglucosamine enolpyruvate  (cytosol)
   Genes: 47715__SBML_DOTeSBML_DOT__peg_._906

10. N-Acetyl-D-glucosamine-6-phosphate amidohydrolase (rxn01484_c), EC 3.5.1.25
   H2O + N-Acetyl-D-glucosamine 6-phosphate <-> Acetate + D-Glucosamine phosphate  (cytosol)
   Genes: 47715__SBML_DOTeSBML_DOT__peg_._519 or 47715__SBML_DOTeSBML_DOT__peg_._708

11. D-glucosamine-6-phosphate aminohydrolase (ketol isomerizing) (rxn00552_c), EC 3.5.99.6
   H2O + D-Glucosamine phosphate -> NH3 + D-fructose-6-phosphate  (cytosol)
   Genes: 47715__SBML_DOTeSBML_DOT__peg_._2281

12. D-Glucosamine 1-phosphate 1,6-phosphomutase (rxn01485_c), EC 5.4.2.10
   D-Glucosamine1-phosphate <-> D-Glucosamine phosphate  (cytosol)
   Genes: 47715__SBML_DOTeSBML_DOT__peg_._891 or 47715__SBML_DOTeSBML_DOT__peg_._955

13. UDP-glucose 4,6-hydro-lyase (UDP-4-dehydro-6-deoxy-D-glucose-forming) (rxn00215_c), EC 4.2.1.76
   UDP-glucose <-> H2O + UDP-4-oxo-6-deoxy-D-glucose  (cytosol)
   Genes: 47715__SBML_DOTeSBML_DOT__peg_._2580

14. Acetyl-CoA:D-glucosamine-1-phosphate N-acetyltransferase (rxn03638_c), EC 2.3.1.157
   Acetyl-CoA + D-Glucosamine1-phosphate -> CoA + H+ + N-Acetyl-D-glucosamine1-phosphate  (cytosol)
   Genes: 47715__SBML_DOTeSBML_DOT__peg_._2480 and 47715__SBML_DOTeSBML_DOT__peg_._2480

15. ATP:D-galacturonate 1-phosphotransferase (rxn01455_c), EC 2.7.1.44
   ATP + D-Galacturonate <-> ADP + H+ + D-Galacturonate 1-phosphate  (cytosol)
   Genes: 47715__SBML_DOTeSBML_DOT__peg_._2363